Transport, Inner Membrane in an organism or community that the file does not name
Subsystem of SRR9220310.asm1 (Gibbons-Lab/2021_microbiome_course_data), a genome-scale metabolic model of an organism or community that the file does not name. It holds 139 reactions and 85 genes.
The model file names no subsystems; reactions are grouped by the subsystem or pathway that their identifiers have in BiGG, VMH, KEGG or MetaCyc, so a group may be only a fragment of its pathway.

1. 1,2 diacylglycerol transport via flipping (periplasm to cytoplasm, n-C14:0)
   1,2-Diacyl-sn-glycerol (ditetradecanoyl, n-C14:0) [periplasm] → 1,2-Diacyl-sn-glycerol (ditetradecanoyl, n-C14:0) [cytosol]

2. 1,2 diacylglycerol transport via flipping (periplasm to cytoplasm, n-C16:0)
   1,2-Diacyl-sn-glycerol (dihexadecanoyl, n-C16:0) [periplasm] → 1,2-Diacyl-sn-glycerol (dihexadecanoyl, n-C16:0) [cytosol]

3. 1,2 diacylglycerol transport via flipping (periplasm to cytoplasm, n-C18:0)
   1,2-Diacyl-sn-glycerol (dioctadecanoyl, n-C18:0) [periplasm] → 1,2-Diacyl-sn-glycerol (dioctadecanoyl, n-C18:0) [cytosol]

4. 1,2 diacylglycerol transport via flipping (periplasm to cytoplasm, n-C18:1)
   1,2-Diacyl-sn-glycerol (dioctadec-11-enoyl, n-C18:1) [periplasm] → 1,2-Diacyl-sn-glycerol (dioctadec-11-enoyl, n-C18:1) [cytosol]

5. 1,4-alpha-D-glucan transport via ABC system (periplasm)
   1,4-alpha-D-glucan [periplasm] + ATP [cytosol] + H2O [cytosol] → 1,4-alpha-D-glucan [cytosol] + ADP [cytosol] + H+ [cytosol] + Phosphate [cytosol]
   Genes: k141_10_30

6. 2 5 diketo D gluconate transport via proton symport  reversible  periplasm
   2,5-diketo-D-gluconate [periplasm] + H+ [periplasm] → 2,5-diketo-D-gluconate [cytosol] + H+ [cytosol]

7. 2-Acyl-sn-glycero-3-phosphatidate (n-C14:1) transporter via facilitated diffusion (periplasm)
   2-tetradec-7-enoyl-sn-glycerol 3-phosphate [periplasm] → 2-tetradec-7-enoyl-sn-glycerol 3-phosphate [cytosol]

8. 2-Acyl-sn-glycero-3-phosphoethanolamine (n-C12:0) transporter via facilitated diffusion (periplasm)
   2-Acyl-sn-glycero-3-phosphoethanolamine (n-C12:0) [periplasm] → 2-Acyl-sn-glycero-3-phosphoethanolamine (n-C12:0) [cytosol]

9. 2-Acyl-sn-glycero-3-phosphoethanolamine (n-C14:0) transporter via facilitated diffusion (periplasm)
   2-Acyl-sn-glycero-3-phosphoethanolamine (n-C14:0) [periplasm] → 2-Acyl-sn-glycero-3-phosphoethanolamine (n-C14:0) [cytosol]

10. 2-Acyl-sn-glycero-3-phosphoethanolamine (n-C14:1) transporter via facilitated diffusion (periplasm)
   2-Acyl-sn-glycero-3-phosphoethanolamine (n-C14:1) [periplasm] → 2-Acyl-sn-glycero-3-phosphoethanolamine (n-C14:1) [cytosol]

11. 2-Acyl-sn-glycero-3-phosphoethanolamine (n-C16:0) transporter via facilitated diffusion (periplasm)
   2-Acyl-sn-glycero-3-phosphoethanolamine (n-C16:0) [periplasm] → 2-Acyl-sn-glycero-3-phosphoethanolamine (n-C16:0) [cytosol]

12. 2-Acyl-sn-glycero-3-phosphoethanolamine (n-C16:1) transporter via facilitated diffusion (periplasm)
   2-Acyl-sn-glycero-3-phosphoethanolamine (n-C16:1) [periplasm] → 2-Acyl-sn-glycero-3-phosphoethanolamine (n-C16:1) [cytosol]

13. 2-Acyl-sn-glycero-3-phosphoethanolamine (n-C18:0) transporter via facilitated diffusion (periplasm)
   2-Acyl-sn-glycero-3-phosphoethanolamine (n-C18:0) [periplasm] → 2-Acyl-sn-glycero-3-phosphoethanolamine (n-C18:0) [cytosol]

14. 2-Acyl-sn-glycero-3-phosphoethanolamine (n-C18:1) transporter via facilitated diffusion (periplasm)
   2-Acyl-sn-glycero-3-phosphoethanolamine (n-C18:1) [periplasm] → 2-Acyl-sn-glycero-3-phosphoethanolamine (n-C18:1) [cytosol]

15. 2-Acyl-sn-glycero-3-phosphoglycerol (n-C12:0) transporter via facilitated diffusion (periplasm)
   2-Acyl-sn-glycero-3-phosphoglycerol (n-C12:0) [periplasm] → 2-Acyl-sn-glycero-3-phosphoglycerol (n-C12:0) [cytosol]

16. 2-Acyl-sn-glycero-3-phosphoglycerol (n-C16:1) transporter via facilitated diffusion (periplasm)
   2-Acyl-sn-glycero-3-phosphoglycerol (n-C16:1) [periplasm] → 2-Acyl-sn-glycero-3-phosphoglycerol (n-C16:1) [cytosol]

17. P-aminobenzoyl glutamate:H+ symporter
   4-aminobenzoyl-glutamate [periplasm] + H+ [periplasm] → 4-aminobenzoyl-glutamate [cytosol] + H+ [cytosol]

18. N-Acetyl-D-glucosamine transport via PEP:Pyr PTS  (periplasm)
   N-Acetyl-D-glucosamine [periplasm] + Phosphoenolpyruvate [cytosol] → N-Acetyl-D-glucosamine 6-phosphate [cytosol] + Pyruvate [cytosol]
   Genes: k141_28_7

19. Adenine transport via proton symport (reversible) (periplasm)
   Adenine [periplasm] + H+ [periplasm] → Adenine [cytosol] + H+ [cytosol]
   Genes: k141_16_20

20. AEP transport via ABC system periplasm
   2-Aminoethylphosphonate [periplasm] + ATP [cytosol] + H2O [cytosol] → 2-Aminoethylphosphonate [cytosol] + ADP [cytosol] + H+ [cytosol] + Phosphate [cytosol]
   Genes: k141_33_34 or k141_63_15

21. D-alanyl-D-alanine (DalaDala) transport via ABC system (periplasm)
   D-Alanyl-D-alanine [periplasm] + ATP [cytosol] + H2O [cytosol] → ADP [cytosol] + D-Alanyl-D-alanine [cytosol] + H+ [cytosol] + Phosphate [cytosol]
   Genes: (k141_20_9 and k141_22_33 and k141_47_12 and k141_84_127) or (k141_22_33 and k141_22_35 and k141_47_12 and k141_84_127) or (k141_22_35 and k141_84_127 and k141_84_128 and k141_84_129) or (k141_84_127 and k141_84_128 and k141_84_129 and k141_84_130) or (k141_20_9 and k141_22_33 and k141_22_35 and k141_47_12 and k141_84_127) or (k141_22_35 and k141_84_127 and k141_84_128 and k141_84_129 and k141_84_130)

22. L-alanine transport via ABC system (periplasm)
   L-Alanine [periplasm] + ATP [cytosol] + H2O [cytosol] → ADP [cytosol] + L-Alanine [cytosol] + H+ [cytosol] + Phosphate [cytosol]
   Genes: k141_79_12 or (k141_19_1 and k141_75_10) or (k141_19_1 and k141_79_12) or (k141_75_10 and k141_80_43) or (k141_100_13 and k141_20_43 and k141_33_69)

23. L-alanine transport in via sodium symport (periplasm)
   L-Alanine [periplasm] + Sodium [periplasm] → L-Alanine [cytosol] + Sodium [cytosol]
   Genes: k141_9_8

24. D-allose transport via ABC system (periplasm)
   D-Allose [periplasm] + ATP [cytosol] + H2O [cytosol] → ADP [cytosol] + D-Allose [cytosol] + H+ [cytosol] + Phosphate [cytosol]
   Genes: k141_20_44

25. Arbutin transport via PEP:Pyr PTS (periplasm)
   Arbutin [periplasm] + Phosphoenolpyruvate [cytosol] → Arbutin 6-phosphate [cytosol] + Pyruvate [cytosol]
   Genes: k141_28_7 or (k141_28_7 and k141_9_5)

26. L-arabinose transport via ABC system (periplasm), EC 3.6.3.17
   L-Arabinose [periplasm] + ATP [cytosol] + H2O [cytosol] → ADP [cytosol] + L-Arabinose [cytosol] + H+ [cytosol] + Phosphate [cytosol]
   Genes: k141_23_37

27. L-arginine transport via ABC system (periplasm), EC 3.6.3.21
   L-Arginine [periplasm] + ATP [cytosol] + H2O [cytosol] → ADP [cytosol] + L-Arginine [cytosol] + H+ [cytosol] + Phosphate [cytosol]
   Genes: (k141_17_29 and k141_80_28) or (k141_17_29 and k141_80_43) or (k141_17_30 and k141_62_37) or (k141_33_38 and k141_80_29) or (k141_33_39 and k141_62_38) or (k141_100_13 and k141_17_29 and k141_80_28) or (k141_17_28 and k141_17_29 and k141_17_30) or (k141_17_30 and k141_33_40 and k141_62_37) or (k141_33_38 and k141_33_40 and k141_62_37) or (k141_100_13 and k141_17_29 and k141_33_39 and k141_80_28)

28. L lysine transport in via proton symport  periplasm
   L-Arginine [periplasm] + H+ [periplasm] → L-Arginine [cytosol] + H+ [cytosol]
   Genes: k141_28_4

29. L-aspartate transport via ABC system (periplasm), EC 3.6.3.21
   L-Aspartate [periplasm] + ATP [cytosol] + H2O [cytosol] → ADP [cytosol] + L-Aspartate [cytosol] + H+ [cytosol] + Phosphate [cytosol]
   Genes: k141_62_38 or (k141_33_39 and k141_62_38) or (k141_62_38 and k141_80_29) or (k141_80_29 and k141_80_30) or (k141_33_39 and k141_80_29 and k141_80_30)

30. Calcium transport via ABC system (periplasm), EC 3.6.3.8
   ATP [cytosol] + Calcium [periplasm] + H2O [cytosol] → ADP [cytosol] + Calcium [cytosol] + H+ [cytosol] + Phosphate [cytosol]
   Genes: k141_33_32 or k141_85_6

31. Cadmium (Cd+2) transport out via proton antiport (periplasm)
   Cadmium [cytosol] + H+ [periplasm] + Potassium [periplasm] → Cadmium [periplasm] + H+ [cytosol] + Potassium [cytosol]
   Genes: k141_53_15 or (k141_47_87 and k141_53_15)

32. Cellobiose transport via PEPPyr PTS
   Cellobiose [extracellular space] + Phosphoenolpyruvate [cytosol] → 6-Phospho-beta-D-glucosyl-(1,4)-D-glucose [cytosol] + Pyruvate [cytosol]
   Genes: k141_28_7 or (k141_28_7 and k141_28_9) or (k141_28_7 and k141_30_21) or (k141_28_7 and k141_28_9 and k141_30_21)

33. L-Cysteinylglycine (Cys-Gly) transport via ABC system (periplasm)
   ATP [cytosol] + Cys Gly [periplasm] + H2O [cytosol] → ADP [cytosol] + Cys Gly [cytosol] + H+ [cytosol] + Phosphate [cytosol]
   Genes: (k141_22_35 and k141_84_127 and k141_84_128 and k141_84_129) or (k141_84_127 and k141_84_128 and k141_84_129 and k141_84_130) or (k141_22_35 and k141_84_127 and k141_84_128 and k141_84_129 and k141_84_130)

34. Choline transport via ABC system (periplasm)
   ATP [cytosol] + Choline [periplasm] + H2O [cytosol] → ADP [cytosol] + Choline [cytosol] + H+ [cytosol] + Phosphate [cytosol]
   Genes: k141_16_16 or k141_22_23 or k141_22_9 or k141_60_4 or k141_80_43

35. Chitobiose transport via PEP:Pyr PTS (periplasm)
   N,N'-diacetylchitobiose [periplasm] + Phosphoenolpyruvate [cytosol] → Diacetylchitobiose-6-phosphate [cytosol] + Pyruvate [cytosol]
   Genes: k141_28_7 or (k141_28_7 and k141_30_21)

36. CO2 transporter via diffusion (periplasm)
   CO2 [periplasm] ⇌ CO2 [cytosol]
   Genes: none (spontaneous)

37. Cobalt transport out via proton antiporter (periplasm)
   Co2+ [cytosol] + H+ [periplasm] + Potassium [periplasm] → Co2+ [periplasm] + H+ [cytosol] + Potassium [cytosol]
   Genes: k141_53_15 or (k141_47_87 and k141_53_15)

38. Copper transport via ABC system (periplasm), EC 3.6.3.4
   ATP [cytosol] + Copper [periplasm] + H2O [cytosol] → ADP [cytosol] + Copper [cytosol] + H+ [cytosol] + Phosphate [cytosol]
   Genes: k141_20_9 or k141_66_29

39. D-alanine transport via ABC peptide transporter
   D-Alanine [periplasm] + ATP [cytosol] + H2O [cytosol] → ADP [cytosol] + D-Alanine [cytosol] + H+ [cytosol] + Phosphate [cytosol]
   Genes: k141_60_2

40. Iron (III) transport via ABC system (GTP) (periplasm)
   Iron (Fe3+) [periplasm] + GTP [cytosol] + H2O [cytosol] → Iron (Fe3+) [cytosol] + GDP [cytosol] + H+ [cytosol] + Phosphate [cytosol]
   Genes: k141_40_16

41. Enterochelin transport (secretion)
   Enterochelin [cytosol] + H+ [periplasm] → Enterochelin [periplasm] + H+ [cytosol]
   Genes: k141_75_2

42. Fructose transport via PEP:Pyr PTS (f6p generating) (periplasm)
   D-Fructose [periplasm] + Phosphoenolpyruvate [cytosol] → D-Fructose 6-phosphate [cytosol] + Pyruvate [cytosol]
   Genes: k141_28_7

43. D-fructose transport via PEP:Pyr PTS (periplasm)
   D-Fructose [periplasm] + Phosphoenolpyruvate [cytosol] → D-Fructose 1-phosphate [cytosol] + Pyruvate [cytosol]
   Genes: k141_28_10 or (k141_28_10 and k141_28_7)

44. D-galactose transport via ABC system (periplasm), EC 3.6.3.17
   ATP [cytosol] + D-Galactose [periplasm] + H2O [cytosol] → ADP [cytosol] + D-Galactose [cytosol] + H+ [cytosol] + Phosphate [cytosol]
   Genes: k141_23_37 or k141_30_10

45. D-glucuronate transport via proton symport, reversible (periplasm)
   D-Glucuronate [periplasm] + H+ [periplasm] → D-Glucuronate [cytosol] + H+ [cytosol]
   Genes: k141_36_22

46. D-glucose transport via ABC system (periplasm), EC 3.6.3.17
   ATP [cytosol] + D-Glucose [periplasm] + H2O [cytosol] → ADP [cytosol] + D-Glucose [cytosol] + H+ [cytosol] + Phosphate [cytosol]
   Genes: k141_30_10 or k141_50_45

47. D-glucose transport via PEP:Pyr PTS (periplasm)
   D-Glucose [periplasm] + Phosphoenolpyruvate [cytosol] → D-Glucose 6-phosphate [cytosol] + Pyruvate [cytosol]
   Genes: k141_28_7

48. L-glutamine transport via ABC system (periplasm), EC 3.6.3.21
   ATP [cytosol] + L-Glutamine [periplasm] + H2O [cytosol] → ADP [cytosol] + L-Glutamine [cytosol] + H+ [cytosol] + Phosphate [cytosol]
   Genes: (k141_33_38 and k141_80_29) or (k141_17_28 and k141_62_38 and k141_80_29)

49. L-glutamate transport via ABC system (periplasm), EC 3.6.3.21
   ATP [cytosol] + L-Glutamate [periplasm] + H2O [cytosol] → ADP [cytosol] + L-Glutamate [cytosol] + H+ [cytosol] + Phosphate [cytosol]
   Genes: k141_62_38 or (k141_33_39 and k141_62_38) or (k141_62_38 and k141_80_29) or (k141_80_29 and k141_80_30) or (k141_33_39 and k141_80_29 and k141_80_30)

50. Glycerol-3-phosphate : phosphate antiporter (periplasm)
   Glycerol 3-phosphate [periplasm] + Phosphate [cytosol] → Glycerol 3-phosphate [cytosol] + Phosphate [periplasm]

51. Glycerol transport via channel (periplasm)
   Glycerol [cytosol] ⇌ Glycerol [periplasm]
   Genes: none (spontaneous)

52. Guanine transport in via proton symport (periplasm)
   Guanine [periplasm] + H+ [periplasm] → Guanine [cytosol] + H+ [cytosol]
   Genes: k141_16_20

53. Guanine transport via diffusion (periplasm)
   Guanine [periplasm] ⇌ Guanine [cytosol]
   Genes: k141_16_20

54. H2O transport via diffusion (periplasm)
   H2O [periplasm] ⇌ H2O [cytosol]
   Genes: none (spontaneous)

55. Hydrogen transport diffusion (periplasm)
   Hydrogen [periplasm] ⇌ Hydrogen [cytosol]
   Genes: (k141_22_80 and k141_22_81 and k141_22_84) (can also be spontaneous)

56. Mercury  Hg2  transport via diffusion  periplasm to cytoplasm
   Mercury charged 2 [periplasm] → Mercury charged 2 [cytosol]

57. H+/K+ gastric/non-gastric P-ATPase and ABC ATPase (periplasm), EC 3.6.3.10, 3.6.3.12
   ATP [cytosol] + H2O [cytosol] + Potassium [periplasm] → ADP [cytosol] + H+ [periplasm] + Potassium [cytosol] + Phosphate [cytosol]
   Genes: k141_75_29 and k141_75_31

58. Hypoxanthine transport in via proton symport (periplasm)
   H+ [periplasm] + Hypoxanthine [periplasm] → H+ [cytosol] + Hypoxanthine [cytosol]
   Genes: k141_16_20

59. Hypoxanthine transport (periplasm)
   Hypoxanthine [periplasm] ⇌ Hypoxanthine [cytosol]
   Genes: k141_16_20

60. L-isoleucine transport via ABC system (periplasm)
   ATP [cytosol] + H2O [cytosol] + L-Isoleucine [periplasm] → ADP [cytosol] + H+ [cytosol] + L-Isoleucine [cytosol] + Phosphate [cytosol]
   Genes: k141_60_2 or k141_79_12 or (k141_19_1 and k141_75_10) or (k141_19_1 and k141_79_12) or (k141_22_23 and k141_60_2) or (k141_33_39 and k141_62_38) or (k141_36_78 and k141_75_10) or (k141_75_10 and k141_80_43)

61. Indole transport via proton symport, irreversible (periplasm)
   H+ [periplasm] + Indole [periplasm] → H+ [cytosol] + Indole [cytosol]
   Genes: k141_53_15

62. L-leucine transport via ABC system (periplasm)
   ATP [cytosol] + H2O [cytosol] + L-Leucine [periplasm] → ADP [cytosol] + H+ [cytosol] + L-Leucine [cytosol] + Phosphate [cytosol]
   Genes: k141_60_2 or k141_79_12 or (k141_19_1 and k141_75_10) or (k141_19_1 and k141_79_12) or (k141_22_23 and k141_60_2) or (k141_33_39 and k141_62_38) or (k141_36_78 and k141_75_10) or (k141_75_10 and k141_80_43) or (k141_100_13 and k141_20_43 and k141_33_69)

63. L-lysine transport via ABC system (periplasm), EC 3.6.3.21
   ATP [cytosol] + H2O [cytosol] + L-Lysine [periplasm] → ADP [cytosol] + H+ [cytosol] + L-Lysine [cytosol] + Phosphate [cytosol]
   Genes: (k141_17_30 and k141_62_37) or (k141_33_38 and k141_80_29) or (k141_62_37 and k141_80_30) or (k141_17_28 and k141_17_29 and k141_17_30) or (k141_17_30 and k141_33_40 and k141_62_37) or (k141_33_38 and k141_33_40 and k141_62_37) or (k141_17_28 and k141_17_29 and k141_17_30 and k141_33_39)

64. Maltohexaose transport via ABC system (periplasm)
   ATP [cytosol] + H2O [cytosol] + Maltohexaose [periplasm] → ADP [cytosol] + H+ [cytosol] + Maltohexaose [cytosol] + Phosphate [cytosol]
   Genes: k141_10_30

65. Methanol reversible transport via diffusion (periplasm)
   Methanol [periplasm] ⇌ Methanol [cytosol]
   Genes: none (spontaneous)

66. L-methionine transport via ABC system (periplasm)
   ATP [cytosol] + H2O [cytosol] + L-Methionine [periplasm] → ADP [cytosol] + H+ [cytosol] + L-Methionine [cytosol] + Phosphate [cytosol]
   Genes: k141_18_1 or k141_50_45 or k141_96_27 or (k141_33_39 and k141_62_38)

67. Ammonia transport out via proton antiport
   H+ [periplasm] + Ammonium [cytosol] → H+ [cytosol] + Ammonium [periplasm]
   Genes: k141_79_15

68. Nickel transport out via antiport (periplasm)
   H+ [periplasm] + Potassium [periplasm] + Nickel [cytosol] → H+ [cytosol] + Potassium [cytosol] + Nickel [periplasm]
   Genes: k141_53_15 or (k141_47_87 and k141_53_15)

69. Ornithine transport via ABC system (periplasm), EC 3.6.3.21
   ATP [cytosol] + H2O [cytosol] + Ornithine [periplasm] → ADP [cytosol] + H+ [cytosol] + Ornithine [cytosol] + Phosphate [cytosol]
   Genes: (k141_17_30 and k141_62_37) or (k141_17_28 and k141_17_29 and k141_17_30) or (k141_17_30 and k141_33_40 and k141_62_37) or (k141_33_38 and k141_33_40 and k141_62_37) or (k141_17_28 and k141_17_29 and k141_17_30 and k141_33_39)

70. Phosphatidate transport via ABC system (n-C12:0, periplasm)
   ATP [cytosol] + H2O [cytosol] + 1,2-didodecanoyl-sn-glycerol 3-phosphate [cytosol] → ADP [cytosol] + H+ [cytosol] + 1,2-didodecanoyl-sn-glycerol 3-phosphate [periplasm] + Phosphate [cytosol]
   Genes: k141_35_17 or k141_47_29

71. Phosphatidate transport via ABC system (n-C14:0, periplasm)
   ATP [cytosol] + H2O [cytosol] + 1,2-ditetradecanoyl-sn-glycerol 3-phosphate [cytosol] → ADP [cytosol] + H+ [cytosol] + 1,2-ditetradecanoyl-sn-glycerol 3-phosphate [periplasm] + Phosphate [cytosol]
   Genes: k141_35_17 or k141_47_29

72. Phosphatidate transport via ABC system (n-C14:1, periplasm)
   ATP [cytosol] + H2O [cytosol] + 1,2-ditetradec-7-enoyl-sn-glycerol 3-phosphate [cytosol] → ADP [cytosol] + H+ [cytosol] + 1,2-ditetradec-7-enoyl-sn-glycerol 3-phosphate [periplasm] + Phosphate [cytosol]
   Genes: k141_35_17 or k141_47_29

73. Phosphatidate transport via ABC system (n-C16:0, periplasm)
   ATP [cytosol] + H2O [cytosol] + 1,2-dihexadecanoyl-sn-glycerol 3-phosphate [cytosol] → ADP [cytosol] + H+ [cytosol] + 1,2-dihexadecanoyl-sn-glycerol 3-phosphate [periplasm] + Phosphate [cytosol]
   Genes: k141_35_17 or k141_47_29

74. Phosphatidate transport via ABC system (n-C16:1, periplasm)
   ATP [cytosol] + H2O [cytosol] + 1,2-dihexadec-9-enoyl-sn-glycerol 3-phosphate [cytosol] → ADP [cytosol] + H+ [cytosol] + 1,2-dihexadec-9-enoyl-sn-glycerol 3-phosphate [periplasm] + Phosphate [cytosol]
   Genes: k141_35_17 or k141_47_29

75. Phosphatidate transport via ABC system (n-C18:0, periplasm)
   ATP [cytosol] + H2O [cytosol] + 1,2-dioctadecanoyl-sn-glycerol 3-phosphate [cytosol] → ADP [cytosol] + H+ [cytosol] + 1,2-dioctadecanoyl-sn-glycerol 3-phosphate [periplasm] + Phosphate [cytosol]
   Genes: k141_35_17 or k141_47_29

76. Phosphatidate transport via ABC system (n-C18:1, periplasm)
   ATP [cytosol] + H2O [cytosol] + 1,2-dioctadec-11-enoyl-sn-glycerol 3-phosphate [cytosol] → ADP [cytosol] + H+ [cytosol] + 1,2-dioctadec-11-enoyl-sn-glycerol 3-phosphate [periplasm] + Phosphate [cytosol]
   Genes: k141_35_17 or k141_47_29

77. Phenylacetic acid transport via sodium symport MSF
   Sodium [periplasm] + Phenylacetic acid [periplasm] ⇌ Sodium [cytosol] + Phenylacetic acid [cytosol]
   Genes: k141_76_36

78. Phosphatidylethanolamine transport via ABC system (n-C12:0, periplasm)
   ATP [cytosol] + H2O [cytosol] + Phosphatidylethanolamine (didodecanoyl, n-C12:0) [cytosol] → ADP [cytosol] + H+ [cytosol] + Phosphatidylethanolamine (didodecanoyl, n-C12:0) [periplasm] + Phosphate [cytosol]
   Genes: k141_35_17 or k141_47_29

79. Phosphatidylethanolamine transport via ABC system (n-C14:0, periplasm)
   ATP [cytosol] + H2O [cytosol] + Phosphatidylethanolamine (ditetradecanoyl, n-C14:0) [cytosol] → ADP [cytosol] + H+ [cytosol] + Phosphatidylethanolamine (ditetradecanoyl, n-C14:0) [periplasm] + Phosphate [cytosol]
   Genes: k141_35_17 or k141_47_29

80. Phosphatidylethanolamine transport via ABC system (n-C14:1, periplasm)
   ATP [cytosol] + H2O [cytosol] + Phosphatidylethanolamine (ditetradec-7-enoyl, n-C14:1) [cytosol] → ADP [cytosol] + H+ [cytosol] + Phosphatidylethanolamine (ditetradec-7-enoyl, n-C14:1) [periplasm] + Phosphate [cytosol]
   Genes: k141_35_17 or k141_47_29

81. Phosphatidylethanolamine transport via ABC system (n-C16:0, periplasm)
   ATP [cytosol] + H2O [cytosol] + Phosphatidylethanolamine (dihexadecanoyl, n-C16:0) [cytosol] → ADP [cytosol] + H+ [cytosol] + Phosphatidylethanolamine (dihexadecanoyl, n-C16:0) [periplasm] + Phosphate [cytosol]
   Genes: k141_35_17 or k141_47_29

82. Phosphatidylethanolamine transport via ABC system (n-C16:1, periplasm)
   ATP [cytosol] + H2O [cytosol] + Phosphatidylethanolamine (dihexadec-9enoyl, n-C16:1) [cytosol] → ADP [cytosol] + H+ [cytosol] + Phosphatidylethanolamine (dihexadec-9enoyl, n-C16:1) [periplasm] + Phosphate [cytosol]
   Genes: k141_35_17 or k141_47_29

83. Phosphatidylethanolamine transport via ABC system (n-C18:0, periplasm)
   ATP [cytosol] + H2O [cytosol] + Phosphatidylethanolamine (dioctadecanoyl, n-C18:0) [cytosol] → ADP [cytosol] + H+ [cytosol] + Phosphatidylethanolamine (dioctadecanoyl, n-C18:0) [periplasm] + Phosphate [cytosol]
   Genes: k141_35_17 or k141_47_29

84. Phosphatidylethanolamine transport via ABC system (n-C18:1, periplasm)
   ATP [cytosol] + H2O [cytosol] + Phosphatidylethanolamine (dioctadec-11-enoyl, n-C18:1) [cytosol] → ADP [cytosol] + H+ [cytosol] + Phosphatidylethanolamine (dioctadec-11-enoyl, n-C18:1) [periplasm] + Phosphate [cytosol]
   Genes: k141_35_17 or k141_47_29

85. Phosphatidylglycerol transport via ABC system (n-C12:0, periplasm)
   ATP [cytosol] + H2O [cytosol] + Phosphatidylglycerol (didodecanoyl, n-C12:0) [cytosol] → ADP [cytosol] + H+ [cytosol] + Phosphatidylglycerol (didodecanoyl, n-C12:0) [periplasm] + Phosphate [cytosol]
   Genes: k141_35_17 or k141_47_29

86. Phosphatidylglycerol transport via ABC system (n-C14:0, periplasm)
   ATP [cytosol] + H2O [cytosol] + Phosphatidylglycerol (ditetradecanoyl, n-C14:0) [cytosol] → ADP [cytosol] + H+ [cytosol] + Phosphatidylglycerol (ditetradecanoyl, n-C14:0) [periplasm] + Phosphate [cytosol]
   Genes: k141_35_17 or k141_47_29

87. Phosphatidylglycerol transport via ABC system (n-C14:1, periplasm)
   ATP [cytosol] + H2O [cytosol] + Phosphatidylglycerol (ditetradec-7-enoyl, n-C14:1) [cytosol] → ADP [cytosol] + H+ [cytosol] + Phosphatidylglycerol (ditetradec-7-enoyl, n-C14:1) [periplasm] + Phosphate [cytosol]
   Genes: k141_35_17 or k141_47_29

88. Phosphatidylglycerol transport via ABC system (n-C16:0, periplasm)
   ATP [cytosol] + H2O [cytosol] + Phosphatidylglycerol (dihexadecanoyl, n-C16:0) [cytosol] → ADP [cytosol] + H+ [cytosol] + Phosphatidylglycerol (dihexadecanoyl, n-C16:0) [periplasm] + Phosphate [cytosol]
   Genes: k141_35_17 or k141_47_29

89. Phosphatidylglycerol transport via ABC system (n-C16:1, periplasm)
   ATP [cytosol] + H2O [cytosol] + Phosphatidylglycerol (dihexadec-9-enoyl, n-C16:1) [cytosol] → ADP [cytosol] + H+ [cytosol] + Phosphatidylglycerol (dihexadec-9-enoyl, n-C16:1) [periplasm] + Phosphate [cytosol]
   Genes: k141_35_17 or k141_47_29

90. Phosphatidylglycerol transport via ABC system (n-C18:0, periplasm)
   ATP [cytosol] + H2O [cytosol] + Phosphatidylglycerol (dioctadecanoyl, n-C18:0) [cytosol] → ADP [cytosol] + H+ [cytosol] + Phosphatidylglycerol (dioctadecanoyl, n-C18:0) [periplasm] + Phosphate [cytosol]
   Genes: k141_35_17 or k141_47_29

91. Phosphatidylglycerol transport via ABC system (n-C18:1, periplasm)
   ATP [cytosol] + H2O [cytosol] + Phosphatidylglycerol (dioctadec-11-enoyl, n-C18:1) [cytosol] → ADP [cytosol] + H+ [cytosol] + Phosphatidylglycerol (dioctadec-11-enoyl, n-C18:1) [periplasm] + Phosphate [cytosol]
   Genes: k141_35_17 or k141_47_29

92. Phosphatidylglycerophosphate transport via ABC system (n-C12:0, periplasm)
   ATP [cytosol] + H2O [cytosol] + Phosphatidylglycerophosphate (didodecanoyl, n-C12:0) [cytosol] → ADP [cytosol] + H+ [cytosol] + Phosphatidylglycerophosphate (didodecanoyl, n-C12:0) [periplasm] + Phosphate [cytosol]
   Genes: k141_35_17 or k141_47_29

93. Phosphatidylglycerophosphate transport via ABC system (n-C14:0, periplasm)
   ATP [cytosol] + H2O [cytosol] + Phosphatidylglycerophosphate (ditetradecanoyl, n-C14:0) [cytosol] → ADP [cytosol] + H+ [cytosol] + Phosphatidylglycerophosphate (ditetradecanoyl, n-C14:0) [periplasm] + Phosphate [cytosol]
   Genes: k141_35_17 or k141_47_29

94. Phosphatidylglycerophosphate transport via ABC system (n-C14:1, periplasm)
   ATP [cytosol] + H2O [cytosol] + Phosphatidylglycerophosphate (ditetradec-7-enoyl, n-C14:1) [cytosol] → ADP [cytosol] + H+ [cytosol] + Phosphatidylglycerophosphate (ditetradec-7-enoyl, n-C14:1) [periplasm] + Phosphate [cytosol]
   Genes: k141_35_17 or k141_47_29

95. Phosphatidylglycerophosphate transport via ABC system (n-C16:0, periplasm)
   ATP [cytosol] + H2O [cytosol] + Phosphatidylglycerophosphate (dihexadecanoyl, n-C16:0) [cytosol] → ADP [cytosol] + H+ [cytosol] + Phosphatidylglycerophosphate (dihexadecanoyl, n-C16:0) [periplasm] + Phosphate [cytosol]
   Genes: k141_35_17 or k141_47_29

96. Phosphatidylglycerophosphate transport via ABC system (n-C16:1, periplasm)
   ATP [cytosol] + H2O [cytosol] + Phosphatidylglycerophosphate (dihexadec-9-enoyl, n-C16:1) [cytosol] → ADP [cytosol] + H+ [cytosol] + Phosphatidylglycerophosphate (dihexadec-9-enoyl, n-C16:1) [periplasm] + Phosphate [cytosol]
   Genes: k141_35_17 or k141_47_29

97. Phosphatidylglycerophosphate transport via ABC system (n-C18:0, periplasm)
   ATP [cytosol] + H2O [cytosol] + Phosphatidylglycerophosphate (dioctadecanoyl, n-C18:0) [cytosol] → ADP [cytosol] + H+ [cytosol] + Phosphatidylglycerophosphate (dioctadecanoyl, n-C18:0) [periplasm] + Phosphate [cytosol]
   Genes: k141_35_17 or k141_47_29

98. Phosphatidylglycerophosphate transport via ABC system (n-C18:1, periplasm)
   ATP [cytosol] + H2O [cytosol] + Phosphatidylglycerophosphate (dioctadec-11-enoyl, n-C18:1) [cytosol] → ADP [cytosol] + H+ [cytosol] + Phosphatidylglycerophosphate (dioctadec-11-enoyl, n-C18:1) [periplasm] + Phosphate [cytosol]
   Genes: k141_35_17 or k141_47_29

99. Phosphate transport in via three Na+ symporter (periplasm)
   3 Sodium [periplasm] + Phosphate [periplasm] → 3 Sodium [cytosol] + Phosphate [cytosol]
   Genes: k141_46_7

100. Na+/Propionate symporter (periplasm)
   Sodium [periplasm] + Propionate (n-C3:0) [periplasm] → Sodium [cytosol] + Propionate (n-C3:0) [cytosol]
   Genes: k141_76_36

101. Propanol transport in via proton symport (periplasm)
   H+ [periplasm] + 1-Propanol [periplasm] → H+ [cytosol] + 1-Propanol [cytosol]

102. L-proline transport via ABC system (periplasm)
   ATP [cytosol] + H2O [cytosol] + L-Proline [periplasm] → ADP [cytosol] + H+ [cytosol] + Phosphate [cytosol] + L-Proline [cytosol]
   Genes: k141_22_23 or (k141_33_36 and k141_50_8) or (k141_33_36 and k141_60_4) or (k141_33_39 and k141_62_38) or (k141_100_13 and k141_20_43 and k141_33_69)

103. Na+/Proline-L symporter (periplasm)
   Sodium [periplasm] + L-Proline [periplasm] → Sodium [cytosol] + L-Proline [cytosol]
   Genes: k141_76_36

104. Putrescine transport via ABC system (periplasm), EC 3.6.3.31
   ATP [cytosol] + H2O [cytosol] + Putrescine [periplasm] → ADP [cytosol] + H+ [cytosol] + Phosphate [cytosol] + Putrescine [cytosol]
   Genes: k141_63_13 or (k141_33_34 and k141_63_14 and k141_63_15) or (k141_63_13 and k141_63_14 and k141_63_15) or (k141_63_13 and k141_63_14 and k141_63_15 and k141_63_16)

105. D-ribose transport via ABC system (periplasm), EC 3.6.3.17
   ATP [cytosol] + H2O [cytosol] + D-Ribose [periplasm] → ADP [cytosol] + H+ [cytosol] + Phosphate [cytosol] + D-Ribose [cytosol]
   Genes: k141_20_44 or k141_23_37 or k141_30_10 or (k141_23_37 and k141_47_32) or (k141_30_10 and k141_47_32)

106. Salmochelin S4 transport via ABC system periplasm
   ATP [cytosol] + H2O [cytosol] + Salmochelin-S4 [cytosol] → ADP [cytosol] + H+ [cytosol] + Phosphate [cytosol] + Salmochelin-S4 [periplasm]
   Genes: k141_52_12

107. Sulfite transport via ABC system (periplasm)
   ATP [cytosol] + H2O [cytosol] + Sulfite [periplasm] → ADP [cytosol] + H+ [cytosol] + Phosphate [cytosol] + Sulfite [cytosol]
   Genes: k141_33_34 or (k141_33_34 and k141_63_15)

108. L-threonine transport via ABC system (periplasm)
   ATP [cytosol] + H2O [cytosol] + L-Threonine [periplasm] → ADP [cytosol] + H+ [cytosol] + Phosphate [cytosol] + L-Threonine [cytosol]
   Genes: k141_79_12 or (k141_19_1 and k141_75_10) or (k141_19_1 and k141_79_12) or (k141_36_78 and k141_75_10) or (k141_75_10 and k141_80_43)

109. Trinitrotoluene transport via diffusion  periplasm to cytosol  irreversible
   2 4 6 Trinitrotoluene [periplasm] → 2 4 6 Trinitrotoluene [cytosol]

110. Toluene transport via diffusion
   Toluene [periplasm] → Toluene [cytosol]

111. Urea transport via facilitate diffusion (periplasm)
   Urea [periplasm] ⇌ Urea [cytosol]

112. Uridine transport in via proton symport (periplasm)
   H+ [periplasm] + Uridine [periplasm] → H+ [cytosol] + Uridine [cytosol]

113. L-valine transport via ABC system (periplasm)
   ATP [cytosol] + H2O [cytosol] + L-Valine [periplasm] → ADP [cytosol] + H+ [cytosol] + Phosphate [cytosol] + L-Valine [cytosol]
   Genes: k141_60_2 or k141_79_12 or (k141_19_1 and k141_75_10) or (k141_19_1 and k141_79_12) or (k141_22_23 and k141_60_2) or (k141_33_39 and k141_62_38) or (k141_36_78 and k141_75_10) or (k141_75_10 and k141_80_43)

114. Zinc transport out via antiport (periplasm)
   H+ [periplasm] + Potassium [periplasm] + Zinc [cytosol] → H+ [cytosol] + Potassium [cytosol] + Zinc [periplasm]
   Genes: k141_53_15 or (k141_47_87 and k141_53_15)

115. Autoinducer-2 ABC transporter
   ATP [cytosol] + H2O [cytosol] + (2R,4S)-2-methyl-2,3,3,4-tetrahydroxytetrahydrofuran [periplasm] → ADP [cytosol] + H+ [cytosol] + (2R,4S)-2-methyl-2,3,3,4-tetrahydroxytetrahydrofuran [cytosol] + Phosphate [cytosol]
   Genes: k141_30_10

116. Quorum signal AI-2 exporter
   (2R,4S)-2-methyl-2,3,3,4-tetrahydroxytetrahydrofuran [cytosol] → (2R,4S)-2-methyl-2,3,3,4-tetrahydroxytetrahydrofuran [periplasm]

117. Arsenate reversible transport via symport (periplasm)
   Arsenate [periplasm] + H+ [periplasm] → Arsenate [cytosol] + H+ [cytosol]
   Genes: k141_79_4

118. Arsenate transporter via sodium antiport (periplasm)
   Arsenate [cytosol] + Sodium [periplasm] → Arsenate [periplasm] + Sodium [cytosol]

119. Chromate transport via ABC system (periplasm)
   ATP [cytosol] + Chromate [periplasm] + H2O [cytosol] → ADP [cytosol] + Chromate [cytosol] + H+ [cytosol] + Phosphate [cytosol]
   Genes: k141_33_34 or (k141_33_34 and k141_63_15)

120. Chromate transport out via proton antiport (cytoplasm to periplasm)
   Chromate [cytosol] + H+ [periplasm] → Chromate [periplasm] + H+ [cytosol]
   Genes: k141_91_15

121. L-cysteine export via ABC system (cytoplasm to periplasm), EC 3.6.3.21
   ATP [cytosol] + L-Cysteine [cytosol] + H2O [cytosol] → ADP [cytosol] + L-Cysteine [periplasm] + H+ [cytosol] + Phosphate [cytosol]
   Genes: k141_69_15 or (k141_35_17 and k141_69_15) or (k141_69_15 and k141_84_124) or (k141_69_15 and k141_93_41) or (k141_84_125 and k141_93_41)

122. L-cysteine uptake via ABC system (periplasm), EC 3.6.3.21
   ATP [cytosol] + L-Cysteine [periplasm] + H2O [cytosol] → ADP [cytosol] + L-Cysteine [cytosol] + H+ [cytosol] + Phosphate [cytosol]
   Genes: (k141_17_30 and k141_80_29) or (k141_17_29 and k141_33_38 and k141_80_28)

123. L-cysteine export via facilitated transport
   L-Cysteine [cytosol] → L-Cysteine [periplasm]
   Genes: k141_20_23

124. D-arabinose transport via ABC system (periplasm)
   D Arabinose [periplasm] + ATP [cytosol] + H2O [cytosol] → ADP [cytosol] + D Arabinose [cytosol] + H+ [cytosol] + Phosphate [cytosol]
   Genes: k141_23_37

125. D-arabinose transport via proton antiport (periplasm)
   D Arabinose [cytosol] + H+ [periplasm] → D Arabinose [periplasm] + H+ [cytosol]

126. Iron (II) transport via ABC system (GTP) (periplasm)
   Fe2+ [periplasm] + GTP [cytosol] + H2O [cytosol] → Fe2+ [cytosol] + GDP [cytosol] + H+ [cytosol] + Phosphate [cytosol]
   Genes: k141_40_16

127. Iron(II) transport out via antiport (periplasm)
   Fe2+ [cytosol] + H+ [periplasm] + Potassium [periplasm] → Fe2+ [periplasm] + H+ [cytosol] + Potassium [cytosol]
   Genes: k141_53_15 or (k141_47_87 and k141_53_15)

128. Glycine betaine transport via ABC system (periplasm)
   ATP [cytosol] + Glycine betaine [periplasm] + H2O [cytosol] → ADP [cytosol] + Glycine betaine [cytosol] + H+ [cytosol] + Phosphate [cytosol]
   Genes: k141_16_16 or k141_22_23 or k141_22_9 or k141_60_4 or k141_80_43 or k141_84_287 or (k141_33_36 and k141_50_8)

129. Glycine betaine transport via proton antiport (periplasm)
   Glycine betaine [cytosol] + H+ [periplasm] → Glycine betaine [periplasm] + H+ [cytosol]

130. Glycine transport in via sodium symport (periplasm)
   Glycine [periplasm] + Sodium [periplasm] → Glycine [cytosol] + Sodium [cytosol]
   Genes: k141_9_8

131. Glycine transport via facillitated diffusion
   Glycine [cytosol] ⇌ Glycine [periplasm]

132. Glutathione export via ABC system (cytoplasm to periplasm)
   ATP [cytosol] + Reduced glutathione [cytosol] + H2O [cytosol] → ADP [cytosol] + Reduced glutathione [periplasm] + H+ [cytosol] + Phosphate [cytosol]
   Genes: k141_44_24 or k141_69_15 or (k141_35_17 and k141_69_15) or (k141_69_15 and k141_84_124) or (k141_69_15 and k141_93_41) or (k141_84_125 and k141_93_41)

133. Reduced glutathione via ABC system (periplasm)
   ATP [cytosol] + Reduced glutathione [periplasm] + H2O [cytosol] → ADP [cytosol] + Reduced glutathione [cytosol] + H+ [cytosol] + Phosphate [cytosol]
   Genes: (k141_22_35 and k141_84_127 and k141_84_130) or (k141_22_33 and k141_84_126 and k141_84_127 and k141_84_130) or (k141_22_35 and k141_84_127 and k141_84_128 and k141_84_130) or (k141_84_126 and k141_84_127 and k141_84_128 and k141_84_130)

134. Manganese transport in via permease (no H+)
   Manganese [cytosol] → Manganese [periplasm]
   Genes: k141_50_50

135. Manganese (Mn+2) transport in via proton symport (periplasm)
   H+ [periplasm] + Manganese [periplasm] → H+ [cytosol] + Manganese [cytosol]
   Genes: k141_79_12

136. Protoheme transport via ABC system  periplasm to cytosol
   ATP [cytosol] + H2O [cytosol] + Protoheme [periplasm] → ADP [cytosol] + H+ [cytosol] + Protoheme [cytosol] + Phosphate [cytosol]
   Genes: k141_20_9

137. Protoheme transport via ABC system (periplasm), EC 3.6.3.41
   ATP [cytosol] + H2O [cytosol] + Protoheme [cytosol] → ADP [cytosol] + H+ [cytosol] + Protoheme [periplasm] + Phosphate [cytosol]

138. Spermidine transport via ABC system (periplasm), EC 3.6.3.31
   ATP [cytosol] + H2O [cytosol] + Spermidine [periplasm] → ADP [cytosol] + H+ [cytosol] + Phosphate [cytosol] + Spermidine [cytosol]
   Genes: k141_63_13 or (k141_63_13 and k141_63_14 and k141_63_15) or (k141_63_13 and k141_63_14 and k141_63_15 and k141_63_16)

139. Spermidine transport out via proton antiport (periplasm)
   H+ [periplasm] + Spermidine [cytosol] → H+ [cytosol] + Spermidine [periplasm]

Genes: k141_10_30, k141_28_7, k141_16_20, k141_33_34, k141_63_15, k141_30_10, k141_20_9, k141_22_33, k141_47_12, k141_84_127, k141_22_35, k141_84_128, k141_84_129, k141_84_130, k141_79_12, k141_19_1, k141_75_10, k141_80_43, k141_100_13, k141_20_43, k141_33_69, k141_9_8, k141_20_44, k141_9_5, k141_23_37, k141_17_29, k141_80_28, k141_17_30, k141_62_37, k141_33_38, k141_80_29, k141_33_39, k141_62_38, k141_17_28, k141_33_40, k141_28_4, k141_79_4, k141_80_30, k141_33_32, k141_85_6, k141_53_15, k141_47_87, k141_28_9, k141_30_21, k141_16_16, k141_22_23, k141_22_9, k141_60_4, k141_91_15, k141_66_29, k141_69_15, k141_35_17, k141_84_124, k141_93_41, k141_84_125, k141_20_23, k141_60_2, k141_40_16, k141_75_2, k141_28_10, k141_36_22, k141_50_45, k141_84_287, k141_33_36, k141_50_8, k141_44_24, k141_84_126, k141_22_80, k141_22_81, k141_22_84, k141_75_29, k141_75_31, k141_36_78, k141_18_1, k141_96_27, k141_50_50, k141_79_15, k141_47_29, k141_76_36, k141_46_7, k141_63_13, k141_63_14, k141_63_16, k141_47_32, k141_52_12